One subsystem of Skeletal Muscle ['T3(81363)'] (ACabbia/tissueModels-distance), a genome-scale metabolic model of an organism or community that the file does not name: 9 reactions and 11 genes.
The model file names no subsystems; reactions are grouped by the subsystem or pathway that their identifiers have in BiGG, VMH, KEGG or MetaCyc, so a group may be only a fragment of its pathway.

1. alanine-glyoxylate transaminase (irreversible), mitochondrial, EC 2.6.1.44
   L-alanine + glyoxylate -> glycine + pyruvate  (mitochondrion)
   Genes: HGNC:14404 or HGNC:14412

2. alanine-glyoxylate transaminase (irreversible), (peroxisomal), EC 2.6.1.44
   L-alanine + glyoxylate -> glycine + pyruvate  (peroxisome)
   Genes: HGNC:341

3. L-asparaginase (mitochondrial), EC 3.5.1.1, 3.5.1.38, 3.5.5.4
   L-asparagine + H2O -> L-aspartate(1-) + ammonium  (mitochondrion)
   Genes: HGNC:16448

4. aspartate N-acetyltransferase, mitochondrial, EC 2.3.1.17
   acetyl-CoA(4-) + L-aspartate(1-) -> N-acetyl-L-aspartate(2-) + coenzyme A(4-) + H+  (mitochondrion)

5. aspartate transaminase, EC 2.6.1.1
   2-oxoglutarate(2-) + L-aspartate(1-) <-> L-glutamate(1-) + oxaloacetate(2-)  (mitochondrion)
   Genes: HGNC:4433

6. N-Acetyl-L-aspartate amidohydrolase, EC 3.5.1.14, 3.5.1.15
   N-acetyl-L-aspartate(2-) + H2O -> acetate + L-aspartate(1-)  (cytoplasm)
   Genes: HGNC:24104 or HGNC:756

7. aspartate transaminase, EC 2.6.1.1
   2-oxoglutarate(2-) + L-aspartate(1-) <-> L-glutamate(1-) + oxaloacetate(2-)  (cytoplasm)
   Genes: HGNC:4432

8. L-alanine transaminase, EC 2.6.1.2
   2-oxoglutarate(2-) + L-alanine <-> L-glutamate(1-) + pyruvate  (cytoplasm)
   Genes: HGNC:18062 or HGNC:4552

9. 2-Oxoglutaramate amidohydrolase Glutamate metabolism EC:3.5.1.3, EC 3.5.1.111
   2-oxoglutaramate + H2O -> 2-oxoglutarate(2-) + ammonium  (cytoplasm)
   Genes: HGNC:29878

Genes: HGNC:14404, HGNC:14412, HGNC:341, HGNC:18062, HGNC:4552, HGNC:16448, HGNC:4432, HGNC:4433, HGNC:24104, HGNC:756, HGNC:29878

Subsystem: Alanine and Aspartate Metabolism